Propanoate metabolism in Pyramidobacter piscolens W5455
Subsystem of AGORA 1.03 Pyramidobacter piscolens W5455, a genome-scale metabolic model of Pyramidobacter piscolens W5455. It holds 9 reactions and 7 genes.

- acetoacetate + ATP + CoA => Acetoacetyl-CoA + AMP + Diphosphate in the cytosol. Acetoacetyl Coenzyme A:Acetate Coa-Transferase (EC 6.2.1.16), encoded by g.1034.peg.456 and unknown gene.
- Succinyl-CoA <=> (R)-methylmalonyl-CoA(5-) in the cytosol. Methylmalonyl-CoA mutase, no gene assigned.
- (R)-methylmalonyl-CoA(5-) <=> (S)-methylmalonyl-CoA(5-) in the cytosol. methylmalonyl-CoA epimerase (EC 5.1.99.1), encoded by g.1034.peg.1858 or g.1034.peg.513.
- (S)-methylmalonyl-CoA(5-) + pyruvate <=> Oxaloacetate + Propanoyl-CoA in the cytosol. S 2 Methyl 3 oxopropanoyl CoA pyruvate carboxyltransferase, encoded by g.1034.peg.2353.
- Malonyl-CoA + pyruvate <=> Acetyl-CoA + Oxaloacetate in the cytosol. Malonyl CoA pyruvate carboxytransferase, encoded by g.1034.peg.2353.
- phosphate + Propanoyl-CoA => CoA + Propanoyl phosphate in the cytosol. Phosphate acetyltransferase (EC 2.3.1.222, 2.3.1.8), no gene assigned.
- ADP + Propanoyl phosphate <=> ATP + propionate in the cytosol. Propionate kinase (EC 2.7.2.15), encoded by g.1034.peg.94.
- CoA + 3-oxopropanoate + NADP+ <=> H+ + Malonyl-CoA + NADPH in the cytosol. 3-Oxopropanoate:NADP+ oxidoreductase (decarboxylating, CoA-acetylating), encoded by g.1034.peg.1826.
- 2-Oxobutanoate + CoA => Formate + Propanoyl-CoA in the cytosol. 2-Oxobutanoate formate lyase (EC 2.3.1, 2.3.1.54), encoded by g.1034.peg.428.

Genes: g.1034.peg.456, g.1034.peg.2353, g.1034.peg.1858, g.1034.peg.513, g.1034.peg.1826, g.1034.peg.428, g.1034.peg.94